One subsystem of EMBL GEMs Glutamicibacter arilaitensis KLBMP 5180, a genome-scale metabolic model of Glutamicibacter arilaitensis KLBMP 5180: 75 reactions and 48 genes.
The model file names no subsystems; reactions are grouped by the subsystem or pathway that their identifiers have in BiGG, VMH, KEGG or MetaCyc, so a group may be only a fragment of its pathway.

reaction | equation | compartment | EC | gene rule | PMID
Adenosine deaminase | Adenosine + H+ + H2O -> Inosine + Ammonium | cytosol | 3.5.4.4 | WP_060700767.1 or WP_060700836.1 | -
Inosine hydrolase | H2O + Inosine -> Hypoxanthine + D-Ribose | cytosol | 3.2.2.8 | WP_060702878.1 | -
Hypoxanthine dehydrogenase | H2O + Hypoxanthine + NAD+ -> H+ + NADH + Xanthine | cytosol | 1.17.1.4 | WP_060702717.1 and WP_060702718.1 | -
Purine-nucleoside phosphorylase (Xanthosine) | Phosphate + Xanthosine <-> Alpha-D-Ribose 1-phosphate + Xanthine | cytosol | 2.4.2.1 | WP_098945491.1 | -
Purine-nucleoside phosphorylase (Adenosine) | Adenosine + Phosphate <-> Adenine + Alpha-D-Ribose 1-phosphate | cytosol | 2.4.2.1 | WP_098945491.1 | -
Adenine phosphoribosyltransferase | Adenine + 5-Phospho-alpha-D-ribose 1-diphosphate -> AMP + Diphosphate | cytosol | 2.4.2.8 | WP_060701176.1 | -
Purine-nucleoside phosphorylase (Deoxyadenosine) | Deoxyadenosine + Phosphate <-> 2-Deoxy-D-ribose 1-phosphate + Adenine | cytosol | 2.4.2.1 | WP_098945491.1 | -
Purine-nucleoside phosphorylase (Deoxyguanosine) | Deoxyguanosine + Phosphate <-> 2-Deoxy-D-ribose 1-phosphate + Guanine | cytosol | 2.4.2.4 | WP_098945491.1 | -
Purine-nucleoside phosphorylase (Deoxyinosine) | Deoxyinosine + Phosphate <-> 2-Deoxy-D-ribose 1-phosphate + Hypoxanthine | cytosol | 2.4.2.4 | WP_098945491.1 | -
Thymidine phosphorylase | Phosphate + Thymidine <-> 2-Deoxy-D-ribose 1-phosphate + Thymine | cytosol | 2.4.2.4 | WP_060700835.1 | -
Hypoxanthine phosphoribosyltransferase (Hypoxanthine) | Hypoxanthine + 5-Phospho-alpha-D-ribose 1-diphosphate -> IMP + Diphosphate | cytosol | 2.4.2.8 | WP_060700208.1 or WP_060701161.1 | -
Purine-nucleoside phosphorylase (Inosine) | Inosine + Phosphate <-> Hypoxanthine + Alpha-D-Ribose 1-phosphate | cytosol | 2.4.2.15 | WP_098945491.1 | -
Purine-nucleoside phosphorylase (Guanosine) | Guanosine + Phosphate <-> Guanine + Alpha-D-Ribose 1-phosphate | cytosol | 2.4.2.15 | WP_098945491.1 | -
Guanine deaminase | Guanine + H+ + H2O -> Ammonium + Xanthine | cytosol | 3.5.4.3 | WP_060702720.1 | -
Xanthine dehydrogenase | H2O + NAD+ + Xanthine -> H+ + NADH + Urate | cytosol | 1.17.1.4 | WP_060702717.1 and WP_060702718.1 | -
Xanthine phosphoribosyltransferase | 5-Phospho-alpha-D-ribose 1-diphosphate + Xanthine -> Diphosphate + Xanthosine 5'-phosphate | cytosol | 2.4.2.8 | WP_060701161.1 | -
Guanine phosphoribosyltransferase | Guanine + 5-Phospho-alpha-D-ribose 1-diphosphate -> GMP + Diphosphate | cytosol | 2.4.2.8 | WP_060701161.1 or WP_060701176.1 | -
Guanylate kinase (GMP:ATP) | ATP + GMP <-> ADP + GDP | cytosol | 2.7.4.8 | WP_060701654.1 or WP_060701796.1 | -
Adenylate kinase | AMP + ATP <-> 2 ADP | cytosol | 2.7.4.3 | WP_060702206.1 | -
Adentylate kinase (GTP) | AMP + GTP <-> ADP + GDP | cytosol | 2.7.4.4 | WP_060702206.1 | -
Adenylate cyclase | ATP -> CAMP + Diphosphate | cytosol | 4.6.1.1 | WP_060700158.1 or WP_060700927.1 | -
3',5'-cyclic-nucleotide phosphodiesterase | CAMP + H2O -> AMP + H+ | cytosol | 3.1.4.53 | WP_060702674.1 or WP_060703074.1 | -
Ap4A synthetase | 2 ATP + H+ -> P1,P4-Bis(5'-adenosyl) tetraphosphate + Diphosphate | cytosol | 2.7.7 | WP_060700224.1 | -
Ap4A hydrolase | P1,P4-Bis(5'-adenosyl) tetraphosphate + H2O -> 2 ADP + 2 H+ | cytosol | 3.6.1.41 | - | -
ATP amine hydrolysis (spontaneous) | ATP + H+ + H2O -> ITP + Ammonium | cytosol | 3.5.4.18 | none (spontaneous) | -
Adentylate kinase (ITP) | AMP + ITP <-> ADP + IDP | cytosol | - | WP_060702206.1 | -
Nucleoside-triphosphatase (ITP) | H2O + ITP -> H+ + IDP + Phosphate | cytosol | 3.6.1.5 | WP_060701258.1 | -
Nucleoside triphosphate pyrophosphorylase (itp) | H2O + ITP -> H+ + IMP + Diphosphate | cytosol | 3.6.1.8 | WP_060700837.1 or WP_060701313.1 | -
Cytosine deaminase | Cytosine + H+ + H2O -> Ammonium + Uracil | cytosol | 3.5.4.1 | WP_060700567.1 or WP_060700934.1 | -
Uracil phosphoribosyltransferase | 5-Phospho-alpha-D-ribose 1-diphosphate + Uracil -> Diphosphate + UMP | cytosol | 2.4.2.9 | WP_060700568.1 or WP_060701661.1 | -
UMP kinase | ATP + UMP <-> ADP + UDP | cytosol | 2.7.4.4 | WP_060700217.1 or WP_060701017.1 or WP_060701209.1 | -
Cytidine deaminase | Cytidine + H+ + H2O -> Ammonium + Uridine | cytosol | 3.5.4.5 | WP_060700834.1 | -
Cytidylate kinase (CMP) | ATP + CMP <-> ADP + CDP | cytosol | 2.7.4.25 | WP_060700217.1 or WP_060701209.1 | -
Nucleoside-diphosphate kinase (ATP:CDP) | ATP + CDP <-> ADP + CTP | cytosol | 2.7.4.6 | WP_060701776.1 | -
Nucleoside-triphosphatase (CTP) | CTP + H2O -> CDP + H+ + Phosphate | cytosol | 3.6.1.5 | WP_060701258.1 | -
Ribonucleoside-diphosphate reductase (CDP) | CDP + Reduced thioredoxin -> DCDP + H2O + Oxidized thioredoxin | cytosol | 1.17.4.1 | WP_060702270.1 or WP_060703225.1 or (WP_060701734.1 and WP_060701735.1) | -
Cytidylate kinase (dCMP) | ATP + DCMP <-> ADP + DCDP | cytosol | 2.7.4.25 | WP_060701209.1 | -
Nucleoside-diphosphate kinase (ATP:dCDP) | ATP + DCDP <-> ADP + DCTP | cytosol | 2.7.4.6 | WP_060701776.1 | -
DCTP deaminase | DCTP + H+ + H2O -> DUTP + Ammonium | cytosol | 3.5.4.13 | WP_060702404.1 | -
DUTP diphosphatase | DUTP + H2O -> DUMP + H+ + Diphosphate | cytosol | 3.6.1.23 | WP_060700837.1 or WP_060701932.1 | -
Thymidylate synthase | DUMP + 5,10-Methylenetetrahydrofolate -> 7,8-Dihydrofolate + DTMP | cytosol | 2.1.1.45 | WP_060702249.1 | -
DTMP kinase | ATP + DTMP <-> ADP + DTDP | cytosol | 2.7.4.9 | WP_060700601.1 | -
Nucleoside-diphosphate kinase (ATP:dTDP) | ATP + DTDP <-> ADP + DTTP | cytosol | 2.7.4.6 | WP_060701776.1 | -
Nucleoside triphosphate pyrophosphorylase (dttp) | DTTP + H2O -> DTMP + H+ + Diphosphate | cytosol | 3.6.1.19 | WP_060700837.1 | -
Uridylate kinase (dUMP) | ATP + DUMP <-> ADP + DUDP | cytosol | 2.7.4.9 | WP_060701209.1 | -
Nucleoside-diphosphate kinase (ATP:dUDP) | ATP + DUDP <-> ADP + DUTP | cytosol | 2.7.4.6 | WP_060701776.1 | -
Nucleoside triphosphate pyrophosphorylase (dctp) | DCTP + H2O -> DCMP + H+ + Diphosphate | cytosol | 3.6.1.65 | WP_060700837.1 or WP_098945496.1 | -
Nucleoside triphosphate pyrophosphorylase (ctp) | CTP + H2O -> CMP + H+ + Diphosphate | cytosol | 3.6.1.8 | WP_060700837.1 or WP_098945496.1 | -
Deoxyadenosine deaminase | Deoxyadenosine + H+ + H2O -> Deoxyinosine + Ammonium | cytosol | 3.5.4.4 | WP_060700767.1 | -
Deoxyuridine kinase (ATP:Deoxyuridine) | ATP + Deoxyuridine -> ADP + DUMP + H+ | cytosol | 2.7.1.21 | WP_060700328.1 | -
GTP diphosphohydrolase | GTP + 2 H2O -> GMP + 2 H+ + 2 Phosphate | cytosol | 3.6.1.5 | WP_060701683.1 | -
GTP amine hydrolysis (spontaneous) | GTP + H+ + H2O -> Ammonium + XTP | cytosol | - | none (spontaneous) | -
Nucleoside triphosphate pyrophosphorylase (xtp) | H2O + XTP -> H+ + Diphosphate + Xanthosine 5'-phosphate | cytosol | 3.6.1.66 | WP_060701313.1 | -
Guanylate cyclase | GTP -> 3',5'-Cyclic GMP + Diphosphate | cytosol | 4.6.1.2 | WP_060700158.1 | -
3',5'-cyclic-nucleotide phosphodiesterase | 3',5'-Cyclic GMP + H2O -> GMP + H+ | cytosol | 3.1.4.35 | WP_060702674.1 | -
Nucleoside-diphosphate kinase (ATP:GDP) | ATP + GDP <-> ADP + GTP | cytosol | 2.7.4.6 | WP_060701776.1 | -
Nucleoside-diphosphate kinase (ATP:UDP) | ATP + UDP <-> ADP + UTP | cytosol | 2.7.4.6 | WP_060701776.1 | -
Nucleoside triphosphate pyrophosphorylase (utp) | H2O + UTP -> H+ + Diphosphate + UMP | cytosol | 3.6.1.8 | WP_060700837.1 | -
Nicotinate-nucleotide adenylyltransferase | ATP + H+ + Nicotinate D-ribonucleotide <-> Deamino-NAD+ + Diphosphate | cytosol | 2.7.7.18 | WP_075972469.1 | -
5'-nucleotidase (UMP) | H2O + UMP -> Phosphate + Uridine | periplasm | 3.1.3.5 | WP_084793098.1 | -
Nucleoside-triphosphatase (GTP) | GTP + H2O -> GDP + H+ + Phosphate | cytosol | 3.6.5.6 | WP_060701258.1 | -
Nucleoside triphosphate pyrophosphorylase (gtp) | GTP + H2O -> GMP + H+ + Diphosphate | cytosol | 3.6.1.8 | WP_060700837.1 or WP_084793117.1 or WP_098945482.1 | -
Nucleoside triphosphate pyrophosphorylase (atp) | ATP + H2O -> AMP + H+ + Diphosphate | cytosol | 3.6.1.8 | WP_060700837.1 | -
Nucleoside triphosphate tripolyhydrolase | GTP + H2O -> Guanosine + Inorganic triphosphate | cytosol | - | WP_060700990.1 | -
Ribonucleoside-diphosphate reductase (ADP) | ADP + Reduced thioredoxin -> DADP + H2O + Oxidized thioredoxin | cytosol | 1.17.4.1 | WP_060702270.1 or WP_060703225.1 | -
Deoxyadenylate kinase | ATP + DAMP <-> ADP + DADP | cytosol | 2.7.4.3 | WP_060703221.1 | -
Nucleoside-diphosphate kinase (ATP:dADP) | ATP + DADP <-> ADP + DATP | cytosol | 2.7.4.6 | WP_060701776.1 | -
Nucleoside triphosphate pyrophosphorylase (datp) | DATP + H2O -> DAMP + H+ + Diphosphate | cytosol | 3.6.1.19 | WP_060700837.1 | -
Ribonucleoside-diphosphate reductase (GDP) | GDP + Reduced thioredoxin -> DGDP + H2O + Oxidized thioredoxin | cytosol | 1.17.4.1 | WP_060702270.1 or WP_060703225.1 or (WP_060701734.1 and WP_060701735.1) | -
Deoxyguanylate kinase (dGMP:ATP) | ATP + DGMP <-> ADP + DGDP | cytosol | 2.7.4.8 | WP_060701654.1 or WP_060701796.1 | -
Nucleoside-diphosphate kinase (ATP:dGDP) | ATP + DGDP <-> ADP + DGTP | cytosol | 2.7.4.6 | WP_060701776.1 | -
Nucleoside triphosphate pyrophosphorylase (dgtp) | DGTP + H2O -> DGMP + H+ + Diphosphate | cytosol | 3.6.1.19 | WP_060700837.1 or WP_084793117.1 or WP_098945482.1 | -
Nucleoside triphosphate tripolyhydrolase | DGTP + H2O -> Deoxyguanosine + Inorganic triphosphate | cytosol | 3.1.5.1 | WP_060700990.1 | -
Ribonucleoside-diphosphate reductase (UDP) | Reduced thioredoxin + UDP -> DUDP + H2O + Oxidized thioredoxin | cytosol | 1.17.4.1 | WP_060702270.1 or WP_060703225.1 | -
Thymidine kinase (ATP:thymidine) | ATP + Thymidine -> ADP + DTMP + H+ | cytosol | 2.7.1.21 | WP_060700328.1 | -

Genes: WP_060700767.1, WP_060700836.1, WP_060702206.1, WP_060700158.1, WP_060700927.1, WP_060701176.1, WP_060700224.1, WP_060700567.1, WP_060700934.1, WP_060700834.1, WP_060700217.1, WP_060701209.1, WP_060703221.1, WP_060702404.1, WP_060701654.1, WP_060701796.1, WP_060700601.1, WP_060700328.1, WP_060700837.1, WP_060701932.1, WP_060701683.1, WP_060702720.1, WP_060701161.1, WP_060702717.1, WP_060702718.1, WP_060700208.1, WP_060702878.1, WP_060701776.1, WP_075972469.1, WP_084793098.1, WP_060701258.1, WP_084793117.1, WP_098945482.1, WP_060701313.1, WP_098945496.1, WP_060700990.1, WP_060702674.1, WP_060703074.1, WP_098945491.1, WP_060702270.1, WP_060703225.1, WP_060701734.1, WP_060701735.1, WP_060700835.1, WP_060702249.1, WP_060701017.1, WP_060700568.1, WP_060701661.1

Subsystem: Nucleotide Salvage Pathway